Transport, Inner Membrane in Scardovia inopinata JCM 12537
Subsystem of KBase model GCF_001042695.1, a genome-scale metabolic model of Scardovia inopinata JCM 12537. It holds 12 reactions and 29 genes.
The model file names no subsystems; reactions are grouped by the subsystem or pathway that their identifiers have in BiGG, VMH, KEGG or MetaCyc, so a group may be only a fragment of its pathway.

1. nonpolar-amino-acid-transporting ATPase, EC 3.6.3.22
   H2O [cytosol] + ATP [cytosol] + L-Methionine [extracellular space] => ADP [cytosol] + Phosphate [cytosol] + L-Methionine [cytosol] + H+ [cytosol]
   Genes: SCIP_RS01425 and SCIP_RS01415

2. D-methionine transport via ABC system, EC 7.4.2.j
   H2O [cytosol] + ATP [cytosol] + D-Methionine [extracellular space] => ADP [cytosol] + Phosphate [cytosol] + H+ [cytosol] + D-Methionine [cytosol]
   Genes: SCIP_RS01425 and SCIP_RS01415

3. L-arabinose transport via ABC system
   H2O [cytosol] + ATP [cytosol] + L-Arabinose [extracellular space] => ADP [cytosol] + Phosphate [cytosol] + H+ [cytosol] + L-Arabinose [cytosol]
   Genes: (SCIP_RS06435 and SCIP_RS02265 and SCIP_RS06170 and SCIP_RS06200 and SCIP_RS00285 and SCIP_RS00275 and SCIP_RS00280 and SCIP_RS02190 and SCIP_RS02275 and SCIP_RS06440) or SCIP_RS04380 or SCIP_RS04375 or SCIP_RS04370

4. ATP phosphohydrolase (disaccharide-importing), EC 3.6.3.18
   H2O [cytosol] + ATP [cytosol] + Amylotriose [extracellular space] => ADP [cytosol] + Phosphate [cytosol] + H+ [cytosol] + Amylotriose [cytosol]
   Genes: SCIP_RS01865 and SCIP_RS02240 and SCIP_RS06205 and SCIP_RS02245 and SCIP_RS02250 and SCIP_RS00115

5. Maltose-ABC transport, EC 3.6.3.18, 3.6.3.19, 3.A.1.1.-
   H2O [cytosol] + ATP [cytosol] + Maltose [extracellular space] => ADP [cytosol] + Phosphate [cytosol] + H+ [cytosol] + Maltose [cytosol]
   Genes: SCIP_RS00115 or (SCIP_RS06435 and SCIP_RS02265 and SCIP_RS06170 and SCIP_RS06200 and SCIP_RS00285 and SCIP_RS00275 and SCIP_RS00280 and SCIP_RS02190 and SCIP_RS02275 and SCIP_RS06440) or (SCIP_RS01865 and SCIP_RS02240 and SCIP_RS06205 and SCIP_RS02245 and SCIP_RS02250)

6. Glycine betaine transport via ABC system, EC 3.A.1.12.-
   H2O [cytosol] + ATP [cytosol] + BET [extracellular space] => ADP [cytosol] + Phosphate [cytosol] + H+ [cytosol] + BET [cytosol]
   Genes: SCIP_RS01170 or SCIP_RS01165

7. nonpolar-amino-acid-transporting ATPase, EC 3.6.3.22
   H2O [cytosol] + ATP [cytosol] + L-Proline [extracellular space] => ADP [cytosol] + Phosphate [cytosol] + H+ [cytosol] + L-Proline [cytosol]
   Genes: SCIP_RS01170 or SCIP_RS01165

8. monosaccharide-transporting ATPase, EC 3.6.3.17
   H2O [cytosol] + ATP [cytosol] + D-Ribose [extracellular space] => ADP [cytosol] + Phosphate [cytosol] + H+ [cytosol] + D-Ribose [cytosol]
   Genes: SCIP_RS05535 and SCIP_RS05530 and SCIP_RS05540

9. maltohexaose transport via ABC system
   H2O [cytosol] + ATP [cytosol] + Maltohexaose [extracellular space] => ADP [cytosol] + Phosphate [cytosol] + H+ [cytosol] + Maltohexaose [cytosol]
   Genes: SCIP_RS02245 or (SCIP_RS01865 and SCIP_RS02250) or SCIP_RS00115 or (SCIP_RS06205 and SCIP_RS02240)

10. thiamine transport via ABC system, EC 7.6.2.p
   H2O [cytosol] + ATP [cytosol] + Thiamin [extracellular space] => ADP [cytosol] + Phosphate [cytosol] + H+ [cytosol] + Thiamin [cytosol]
   Genes: SCIP_RS02520 and SCIP_RS06340 and SCIP_RS06345

11. D-Glucose-ABC transport, EC 7.5.2.-
   H2O [cytosol] + ATP [cytosol] + D-Glucose [extracellular space] => ADP [cytosol] + Phosphate [cytosol] + D-Glucose [cytosol] + H+ [cytosol]
   Genes: SCIP_RS06435 and SCIP_RS02265 and SCIP_RS06170 and SCIP_RS06200 and SCIP_RS00285 and SCIP_RS00275 and SCIP_RS00280 and SCIP_RS02190 and SCIP_RS02275 and SCIP_RS06440

12. manganese transport in via proton symport, EC 2.A.55.-.-
   Mn2+ [extracellular space] + H+ [extracellular space] => Mn2+ [cytosol] + H+ [cytosol]

Genes: SCIP_RS01425, SCIP_RS01415, SCIP_RS06435, SCIP_RS02265, SCIP_RS06170, SCIP_RS06200, SCIP_RS00285, SCIP_RS00275, SCIP_RS00280, SCIP_RS02190, SCIP_RS02275, SCIP_RS06440, SCIP_RS04380, SCIP_RS04375, SCIP_RS04370, SCIP_RS01865, SCIP_RS02240, SCIP_RS06205, SCIP_RS02245, SCIP_RS02250, SCIP_RS00115, SCIP_RS01170, SCIP_RS01165, SCIP_RS05535, SCIP_RS05530, SCIP_RS05540, SCIP_RS02520, SCIP_RS06340, SCIP_RS06345